1382923.3 (emmamglass/Bacterial_Pathogens_GENRE_Database): Amino sugar and nucleotide sugar metabolism
Organism: Helicobacter pylori oki154
18 reactions and 13 genes.
The model file names no subsystems; reactions are grouped by the subsystem or pathway that their identifiers have in BiGG, VMH, KEGG or MetaCyc, so a group may be only a fragment of its pathway.
Gene identifiers with a prefix, such as hpye:HPOKI154_07065, appear to be sequence matches in KEGG and can belong to other species.

1. UDP-N-acetylmuramate:NADP+ oxidoreductase (rxn02285_c), EC 1.1.1.158, 1.3.1.98
   UDP-MurNAc + NADP <=> NADPH + H+ + UDP-N-acetylglucosamine enolpyruvate  (cytosol)
   Genes: hpye:HPOKI154_07065

2. UDP-N-acetylmuramate:NADP+ oxidoreductase (rxn02284_c), EC 1.1.1.158, 1.3.1.98
   UDP-MurNAc + NAD <=> NADH + H+ + UDP-N-acetylglucosamine enolpyruvate  (cytosol)
   Genes: hpye:HPOKI154_07065

3. Phosphoglucosamine Mutase (rxn32450_c), EC 5.4.2.10
   D-Glucosamine phosphate <=> D-Glucosamine1-phosphate  (cytosol)
   Genes: hpye:HPOKI154_00440

4. Glucosamine-1-Phosphate N-Acetyltransferase (rxn30020_c), EC 2.3.1.157
   Acetyl-CoA + D-Glucosamine1-phosphate => CoA + H+ + N-Acetyl-D-glucosamine1-phosphate  (cytosol)
   Genes: hpye:HPOKI154_03470

5. Udp-N-Acetylglucosamine Diphosphorylase (rxn30068_c), EC 2.7.7.23
   N-Acetyl-D-glucosamine1-phosphate + UTP <=> PPi + UDP-N-acetylglucosamine  (cytosol)
   Genes: hpye:HPOKI154_03470

6. Phosphoenolpyruvate:Udp-N-Acetyl-D-Glucosamine 1-Carboxyvinyl-Transferase (rxn00461_c), EC 2.5.1.7
   UDP-N-acetylglucosamine + Phosphoenolpyruvate => UDP-N-acetylglucosamine enolpyruvate + Phosphate  (cytosol)
   Genes: hpye:HPOKI154_03315

7. Udp-N-Acetylglucosamine Hydro-Lyase (Inverting; Udp-2-Acetamido-2,6-Dideoxy-Beta-L-Arabino-Hexos-4-Ulose-Forming) (rxn16543_c), EC 4.2.1.115
   UDP-N-acetylglucosamine => UDP-2-acetamido-2,6-dideoxy-beta-L-arabino-4-hexulose + H2O  (cytosol)
   Genes: hpye:HPOKI154_04300

8. Udp-4-Amino-4,6-Dideoxy-N-Acetyl-Beta-L-Altrosamine:2-Oxoglutarate Aminotransferase (rxn16666_c), EC 2.6.1.92
   UDP-2-acetamido-4-amino-2,4,6-trideoxy-beta-L-altrose + 2-Oxoglutarate <=> UDP-2-acetamido-2,6-dideoxy-beta-L-arabino-4-hexulose + L-Glutamate  (cytosol)
   Genes: hpye:HPOKI154_05410

9. CTP:N-acetylneuraminate cytidylyltransferase (rxn15146_c), EC 2.7.7.43
   5-acetamido-3,5-dideoxy-D-glycero-beta-D-galacto-non-2-ulopyranosonate + CTP => CMP-N-acetylneuraminate + PPi + H+  (cytosol)
   Genes: cje:Cj1143

10. Ctp:N-Glycoloylneuraminate Cytidylyltransferase (rxn02943_c), EC 2.7.7.43
   NeuNGc + CTP => CMP-NeuNGc + PPi + H+  (cytosol)
   Genes: cje:Cj1143

11. CDP-4-dehydro-3,6-dideoxy-D-glucose:NAD+ 3-oxydoreductase (rxn02432_c), EC 1.17.1.1
   CDP-4-dehydro-3,6-dideoxy-D-glucose + H2O + NAD <=> CDP-4-dehydro-6-deoxy-D-glucose + NADH + H+  (cytosol)
   Genes: app:CAP2UW1_1324

12. CDP-4-dehydro-3,6-dideoxy-D-glucose:NADP+ 3-oxydoreductase (rxn02433_c), EC 1.17.1.1
   H2O + NADP + CDP-4-dehydro-3,6-dideoxy-D-glucose <=> NADPH + H+ + CDP-4-dehydro-6-deoxy-D-glucose  (cytosol)
   Genes: app:CAP2UW1_1324

13. [1,4-(N-Acetyl-beta-D-glucosaminyl)]n glycanohydrolase (rxn06152_c), EC 3.2.1.14
   H2O <=> N-Acetyl-D-glucosaminide  (cytosol)
   Genes: roc:HF520_08005

14. [1,4-(N-Acetyl-beta-D-glucosaminyl)]n glycanohydrolase (rxn15160_c), EC 3.2.1.14
   H2O => N-Acetyl-beta-D-glucosamine  (cytosol)
   Genes: roc:HF520_08005

15. chitobiose N-acetylglucosaminohydrolase (rxn15005_c), EC 3.2.1.52
   Chitobiose + H2O <=> 2 N-Acetyl-beta-D-glucosamine  (cytosol)
   Genes: gdj:Gdia_1396

16. UDP-2,4-bis(acetamido)-2,4,6-trideoxy-beta-L-altropyranose hydrolase (rxn16675_c), EC 3.6.1.57
   UDP-2,4-bis(acetamido)-2,4,6-trideoxy-beta-L-altropyranose + H2O <=> 2,4-Bis(acetamido)-2,4,6-trideoxy-beta-L-altropyranose + UDP  (cytosol)
   Genes: hpye:HPOKI154_01760

17. phosphoenolpyruvate:2,4-bis(acetylamino)-2,4,6-trideoxy-beta-L-altropyranose transferase (phosphate-hydrolysing, 2,7-acetylamino-transfering, 2-carboxy-2-oxoethyl-forming) (rxn16682_c), EC 2.5.1.97
   H2O + Phosphoenolpyruvate + 2,4-Bis(acetamido)-2,4,6-trideoxy-beta-L-altropyranose => 5,7-Bis(acetylamino)-3,5,7,9-tetradeoxy-L-glycero-alpha-L-manno-2-nonulopyranosonic acid + Phosphate  (cytosol)
   Genes: hpye:HPOKI154_00970

18. CTP:pseudaminate cytidylyltransferase (rxn16684_c), EC 2.7.7.81
   5,7-Bis(acetylamino)-3,5,7,9-tetradeoxy-L-glycero-alpha-L-manno-2-nonulopyranosonic acid + CTP => CMP-5,7-diacetamido-3,5,7,9-tetradeoxy-L-glycero-alpha-L-manno-non-2-ulopyranosonate + PPi + H+  (cytosol)
   Genes: hpye:HPOKI154_01755